# De Novo Triacylglycerol Biosynthesis TG(i-22:0/a-15:0/i-18:0) (SMP0104306, PW105346)

Organism: Mus musculus
Category: Metabolic

## Summary
A triglyceride (TG, triacylglycerol, TAG, or triacylglyceride) is an ester derived from glycerol and three fatty acids. Triglycerides are the main constituents of body fat in humans and other animals, as well as vegetable fat. They are also present in the blood to enable the bidirectional transference of adipose fat and blood glucose from the liver, and are a major component of human skin oils (Wikipedia). De novo biosynthesis of triglycerides is also known as the phosphatidic acid pathway, and it is mainly associated with the liver and adipose tissue. All membrane-localized enzymes are coloured dark green in the image. First, dihydroxyacetone phosphate (or glycerone phosphate) from glycolysis is used by the cytosolic enzyme glycerol-3-phosphate dehydrogenase [NAD(+)] to synthesize sn-glycerol 3-phosphate. Second, the mitochondrial outer membrane enzyme glycerol-3-phosphate acyltransferase esterifies an acyl-group to the sn-1 position of sn-glycerol 3-phosphate to form 1-acyl-sn-glycerol 3-phosphate (lysophosphatidic acid or LPA). The next three steps are localized to the endoplasmic reticulum membrane. The enzyme 1-acyl-sn-glycerol-3-phosphate acyltransferase converts LPA into phosphatidic acid (1,2-diacyl-sn-glycerol 3-phosphate) by esterifying an acyl-group to the sn-2 position of the glycerol backbone. Next, magnesium-dependent phosphatidate phosphatase catalyzes the conversion of phosphatidic acid into diacylglycerol. Last, the enzyme diacylglycerol O-acyltransferase synthesizes triacylglycerol from diacylglycerol and a fatty acyl-CoA.

## Proteins
Diacylglycerol O-acyltransferase 1 (Dgat1, Q9Z2A7); Glycerol-3-phosphate acyltransferase 1, mitochondrial (Gpam, Q61586); Phosphatidate phosphatase LPIN1 (Lpin1, Q91ZP3); 1-acyl-sn-glycerol-3-phosphate acyltransferase beta (Agpat2, Q8K3K7); Glycerol-3-phosphate dehydrogenase [NAD(+)], cytoplasmic (Gpd1, P13707)

## Metabolites
Anteisopentadecanoyl-CoA; Coenzyme A; DG(i-22:0/a-15:0/0:0); Dihydroxyacetone phosphate; Glycerol 3-phosphate; Hydrogen Ion; Isodocosanoyl-CoA; Isooctadecanoyl-CoA; LPA(i-22:0/0:0); NAD; NADH; PA(i-22:0/a-15:0); Phosphate; TG(i-22:0/a-15:0/i-18:0); Water

## Steps
1. NADH + Dihydroxyacetone phosphate + Hydrogen Ion => NAD + Glycerol 3-phosphate; enzyme: Glycerol-3-phosphate dehydrogenase [NAD(+)], cytoplasmic (Gpd1)
2. Isodocosanoyl-CoA + Glycerol 3-phosphate => Coenzyme A + LPA(i-22:0/0:0); enzyme: Glycerol-3-phosphate acyltransferase 1, mitochondrial (Gpam)
3. Transport: LPA(i-22:0/0:0) [Mitochondrial Outer Membrane] => LPA(i-22:0/0:0) [Endoplasmic Reticulum Membrane]
4. Anteisopentadecanoyl-CoA + LPA(i-22:0/0:0) => Coenzyme A + PA(i-22:0/a-15:0); enzyme: 1-acyl-sn-glycerol-3-phosphate acyltransferase beta (Agpat2)
5. Water + PA(i-22:0/a-15:0) => DG(i-22:0/a-15:0/0:0) + Phosphate; enzyme: Phosphatidate phosphatase LPIN1 (Lpin1)
6. DG(i-22:0/a-15:0/0:0) + Isooctadecanoyl-CoA => Coenzyme A + TG(i-22:0/a-15:0/i-18:0); enzyme: Diacylglycerol O-acyltransferase 1 (Dgat1)

## Linked pathways
Glycolysis via Dihydroxyacetone phosphate